One subsystem of Cbuty.tcds.top4.gramPosN.cim8.manual (NoraBeier/cAAMsGEMs_of_SIHUMIx), a genome-scale metabolic model of an organism or community that the file does not name: 26 reactions and 8 genes.
The model file names no subsystems; reactions are grouped by the subsystem or pathway that their identifiers have in BiGG, VMH, KEGG or MetaCyc, so a group may be only a fragment of its pathway.

reaction | equation | compartment | EC | gene rule | PMID
Adenylate kinase (Inorganic triphosphate) | AMP + Inorganic triphosphate ⇌ ADP + Diphosphate | cytosol | 2.7.4.3 | lcl_CP040626_1_prot_QMW92553_1_3267 | -
ADPribose diphosphatase | ADPribose + H2O → AMP + Alpha-D-Ribose 5-phosphate + 2 H+ | cytosol | - | lcl_CP040626_1_prot_QMW92780_1_2035 | -
DTTP cytidine 5'-phosphotransferase | Cytidine + DTTP ⇌ CMP + DTDP + H+ | cytosol | - | lcl_CP040626_1_prot_QMW91499_1_2180 | -
CMP deaminase | CMP + H2O + H+ → Ammonium + UMP | cytosol | 3.5.4.12 | lcl_CP040626_1_prot_QMW92343_1_3050 | -
CTP synthase  NH3 | ATP + Ammonium + UTP → ADP + CTP + 2 H+ + Phosphate | cytosol | 6.3.4.2 | lcl_CP040626_1_prot_QMW92354_1_3061 | -
Cytidine kinase (ATP) | ATP + Cytidine → ADP + CMP + H+ | cytosol | - | lcl_CP040626_1_prot_QMW91499_1_2180 | -
Cytidine kinase (GTP) | Cytidine + GTP → CMP + GDP + H+ | cytosol | - | lcl_CP040626_1_prot_QMW91499_1_2180 | -
Cytidylate kinase (dCMP,dGTP) | Cytidine + DGTP ⇌ CMP + DGDP + H+ | cytosol | - | lcl_CP040626_1_prot_QMW91499_1_2180 | -
DATP cytidine 5'-phosphotransferase | Cytidine + DATP → CMP + DADP + H+ | cytosol | - | lcl_CP040626_1_prot_QMW91499_1_2180 | -
DATP uridine 5'-phosphotransferase | DATP + Uridine → DADP + UMP + H+ | cytosol | - | lcl_CP040626_1_prot_QMW91499_1_2180 | -
DCTP cytidine 5'-phosphotransferase | Cytidine + DCTP → CMP + DCDP + H+ | cytosol | - | lcl_CP040626_1_prot_QMW91499_1_2180 | -
DGTP uridine 5'-phosphotransferase | DGTP + Uridine → DGDP + UMP + H+ | cytosol | - | lcl_CP040626_1_prot_QMW91499_1_2180 | -
Deoxyribokinase | ATP + Deoxyribose → 2-Deoxy-D-ribose 5-phosphate + ADP + H+ | cytosol | - | lcl_CP040627_1_prot_QMW92828_1_3475 | -
DTTP uridine 5'-phosphotransferase | DTTP + Uridine → DTDP + UMP + H+ | cytosol | - | lcl_CP040626_1_prot_QMW91499_1_2180 | -
DUTP cytidine 5'-phosphotransferase | Cytidine + DUTP → CMP + DUDP + H+ | cytosol | - | lcl_CP040626_1_prot_QMW91499_1_2180 | -
DUTP uridine 5'-phosphotransferase | DUTP + Uridine → DUDP + UMP + H+ | cytosol | - | lcl_CP040626_1_prot_QMW91499_1_2180 | -
5-Methylcytosine aminohydrolase | 5-Methylcytosine + H2O + H+ → Ammonium + Thymine | cytosol | 3.5.4.1 | lcl_CP040626_1_prot_QMW89521_1_114 | -
Nicotinamide adenine dinucleotide phosphate cyclase | NADP+ → 3',5'-cyclic adenosine monophosphate-2'-phosphate + NMN | cytosol | - | lcl_CP040626_1_prot_QMW91920_1_2614 | -
3',5'-cyclic adenylate-2'-phosphate 2'-phosphatase | 3',5'-cyclic adenosine monophosphate-2'-phosphate + H2O → CAMP + H+ + Phosphate | cytosol | - | - | -
UTP cytidine 5'-phosphotransferase | Cytidine + UTP → CMP + UDP + H+ | cytosol | - | lcl_CP040626_1_prot_QMW91499_1_2180 | -
DCTP uridine 5'-phosphotransferase | DCTP + Uridine → DCDP + UMP + H+ | cytosol | - | lcl_CP040626_1_prot_QMW91499_1_2180 | -
UTP uridine 5'-phosphotransferase | Uridine + UTP → UDP + UMP + H+ | cytosol | - | lcl_CP040626_1_prot_QMW91499_1_2180 | -
Uridine kinase (ATP:Uridine) | ATP + Uridine → ADP + UMP + H+ | cytosol | - | lcl_CP040626_1_prot_QMW91499_1_2180 | -
Uridine kinase (GTP:Uridine) | GTP + Uridine → GDP + UMP + H+ | cytosol | - | lcl_CP040626_1_prot_QMW91499_1_2180 | -
Uridine kinase (ITP:Uridine) | ITP + Uridine → IDP + UMP + H+ | cytosol | - | lcl_CP040626_1_prot_QMW91499_1_2180 | -
Dihydoorotic acid dehydrogenase NAD | (S)-Dihydroorotate + NAD+ → H+ + NADH + Orotate | cytosol | - | - | -

Genes: lcl_CP040626_1_prot_QMW92553_1_3267, lcl_CP040626_1_prot_QMW92780_1_2035, lcl_CP040626_1_prot_QMW91499_1_2180, lcl_CP040626_1_prot_QMW92343_1_3050, lcl_CP040626_1_prot_QMW92354_1_3061, lcl_CP040627_1_prot_QMW92828_1_3475, lcl_CP040626_1_prot_QMW89521_1_114, lcl_CP040626_1_prot_QMW91920_1_2614

Subsystem: Nucleotide Metabolism